Context-specific HBEC model from Recon3D via FASTCORE (MSBIDynamics/HMPV-Host-VBOF): Exchange and demand reactions
Organism: Homo sapiens
87 reactions.

Boundary reactions, extracellular space, leaves the system: 2 Hydroxybutyrate; Beta-Alanine; Cholate c; (S)-Glycerate; Guanosine; Oxidized glutathione; Hexadecenoate (n-C16:1); Heparan sulfate proteoglycan; D-Lactate; Leukotriene B4(1-); 3-mercaptolactate-cysteine disulfide; Oxalate; R total 2 position; R total 3 position; Thymine; Sulfite; Phenylacetylglycine; Arginyl-Alanyl-Alanine; Tryptophanyl-Glycyl-Leucine; Prolyl-Histidyl-Tyrosine; Arginyl-Glycyl-Glycine; Adenosine; L-Lactate; Uridine; Formate; Nicotinate; Acetate; 4-Aminobutanoate; 4-Hydroxy-Butyrate; 4-hydroxy-2-nonenal; 2-Hydroxy-Isovalerate; Aminoacetone; 2-Methyl-3-Hydroxy-Butyrate; 7Z-Tetradecenoic Acid; 7Z-Hexadecenoic Acid; 5Z-Tetradecenoic Acid; 3-Methylimidazoleacetic acid; Arachidonic acid; III3Fuc-nLc6Cer; Bicarbonate; Linoelaidic acid (all trans C18:2); Retinoyl glucuronide; UMP; Cholesterol ester; (5Z,9E,14Z)-(8xi,11R,12S)-11,12-epoxy-8-hydroxyicosa-5,9,14-trienoate; FMN; 5-Methylthioadenosine; 5(S)-HETE; Dodecanedioic Acid; Hexanoyl-CoA (n-C6:0CoA); 3 4 Hydroxyphenyl lactate; 4 Acetamidobutanoate; Dodecanoate (n-C12:0); Diphosphate; Homovanillate; D-Glucarate; L-Homocysteine; Xanthosine; 3 Hydroxy L kynurenine; Phenylpyruvate; 2-Hydroxy-3-Methyl-Valerate.

Boundary reactions, extracellular space, both ways: Fe2+; Iron (Fe3+); H2O; L-Leucine; L-Lysine; O2; Phosphate; Glycine; L-Cysteine; L-Threonine; L-Glutamine; L-Phenylalanine; L-Tyrosine; L-Arginine; Ammonium; D-Glucose; L-Asparagine; H+; L-Isoleucine; L-Methionine; L-Proline; L-Serine; Sulfate; L-Valine; L-Histidine; L-Tryptophan.